Transport, Inner Membrane in Deinococcus geothermalis DSM 11300
Subsystem of KBase model GCF_000196275.1, a genome-scale metabolic model of Deinococcus geothermalis DSM 11300. It holds 28 reactions and 55 genes.
The model file names no subsystems; reactions are grouped by the subsystem or pathway that their identifiers have in BiGG, VMH, KEGG or MetaCyc, so a group may be only a fragment of its pathway.

1. D-xylose transport via ABC system
   H2O [cytosol] + ATP [cytosol] + Xylose [extracellular space] → ADP [cytosol] + Phosphate [cytosol] + H+ [cytosol] + Xylose [cytosol]
   Genes: DGEO_RS01515 and DGEO_RS01510 and DGEO_RS01505

2. Cob(1)alamin transport via ABC system, EC 3.6.3.33
   H2O [cytosol] + ATP [cytosol] + Cbl [extracellular space] → ADP [cytosol] + Phosphate [cytosol] + H+ [cytosol] + Cbl [cytosol]
   Genes: DGEO_RS02710 and DGEO_RS00580 and DGEO_RS03215 and DGEO_RS03220

3. D-glucosamine transport via PEP:Pyr PTS
   Phosphoenolpyruvate [cytosol] + GLUM [extracellular space] ⇌ Pyruvate [cytosol] + D-Glucosamine phosphate [cytosol]
   Genes: DGEO_RS01880 and DGEO_RS13670

4. D-fructose transport via PEP:Pyr PTS
   Phosphoenolpyruvate [cytosol] + D-Fructose [extracellular space] ⇌ Pyruvate [cytosol] + D-fructose-1-phosphate [cytosol]
   Genes: DGEO_RS01880 and DGEO_RS13670 and DGEO_RS13680

5. mannitol transport via PEP:Pyr PTS
   Phosphoenolpyruvate [cytosol] + D-Mannitol [extracellular space] ⇌ Pyruvate [cytosol] + D-mannitol-1-phosphate [cytosol]
   Genes: DGEO_RS01880 and DGEO_RS13670

6. maltose transport via PEP:Pyr PTS
   Phosphoenolpyruvate [cytosol] + Maltose [extracellular space] ⇌ Pyruvate [cytosol] + maltose-6-phosphate [cytosol]
   Genes: DGEO_RS01880 and DGEO_RS13670

7. sucrose transport via PEP:Pyr PTS
   Phosphoenolpyruvate [cytosol] + Sucrose [extracellular space] ⇌ Pyruvate [cytosol] + 6-Phosphosucrose [cytosol]
   Genes: DGEO_RS01880 and DGEO_RS13670

8. Galactitol transport via PEP:Pyr PTS
   Phosphoenolpyruvate [cytosol] + Dulcose [extracellular space] ⇌ Pyruvate [cytosol] + Galactitol 1-phosphate [cytosol]
   Genes: DGEO_RS01880 and DGEO_RS13670

9. N-Acetyl-D-glucosamine transport via PEP:Pyr PTS
   Phosphoenolpyruvate [cytosol] + N-Acetyl-D-glucosamine [extracellular space] ⇌ Pyruvate [cytosol] + N-Acetyl-D-glucosamine 6-phosphate [cytosol]
   Genes: DGEO_RS01890 and DGEO_RS01880 and DGEO_RS13670

10. arbutin transport via PEP:Pyr PTS
   Phosphoenolpyruvate [cytosol] + Ursin [extracellular space] ⇌ Pyruvate [cytosol] + Arbutin-6P [cytosol]
   Genes: DGEO_RS01880 and DGEO_RS13670

11. D-sorbitol transport via PEP:Pyr PTS
   Phosphoenolpyruvate [cytosol] + Sorbitol [extracellular space] ⇌ Pyruvate [cytosol] + Sorbitol 6-phosphate [cytosol]
   Genes: DGEO_RS01880 and DGEO_RS13670

12. D-mannose transport via PEP:Pyr PTS
   Phosphoenolpyruvate [cytosol] + D-Mannose [extracellular space] ⇌ Pyruvate [cytosol] + D-mannose-6-phosphate [cytosol]
   Genes: DGEO_RS01880 and DGEO_RS13670

13. D-glucose transport via PEP:Pyr PTS
   D-Glucose [extracellular space] + Phosphoenolpyruvate [cytosol] ⇌ Pyruvate [cytosol] + D-glucose-6-phosphate [cytosol]
   Genes: DGEO_RS01880 and DGEO_RS13670

14. trehalose transport via PEP:Pyr PTS
   Phosphoenolpyruvate [cytosol] + TRHL [extracellular space] ⇌ Pyruvate [cytosol] + Trehalose 6-phosphate [cytosol]
   Genes: DGEO_RS01880 and DGEO_RS13670

15. ATP phosphohydrolase (glycerol-3-phosphate-importing), EC 3.6.3.20, 7.6.2.j
   H2O [cytosol] + ATP [cytosol] + Glycerol-3-phosphate [extracellular space] → ADP [cytosol] + Phosphate [cytosol] + H+ [cytosol] + Glycerol-3-phosphate [cytosol]
   Genes: (DGEO_RS14650 and DGEO_RS01695 and DGEO_RS01385) or DGEO_RS01685 or DGEO_RS01690

16. Na+/glutamate symport
   L-Glutamate [extracellular space] + Na+ [extracellular space] ⇌ L-Glutamate [cytosol] + Na+ [cytosol]
   Genes: DGEO_RS13160

17. nonpolar-amino-acid-transporting ATPase, EC 3.6.3.22
   H2O [cytosol] + ATP [cytosol] + L-Leucine [extracellular space] → ADP [cytosol] + Phosphate [cytosol] + H+ [cytosol] + L-Leucine [cytosol]
   Genes: (DGEO_RS06370 and DGEO_RS13650 and DGEO_RS06705 and DGEO_RS00260 and DGEO_RS08730 and DGEO_RS12945) or (DGEO_RS06390 and DGEO_RS10920 and DGEO_RS13630 and DGEO_RS08710 and DGEO_RS05785 and DGEO_RS06730) or (DGEO_RS08720 and DGEO_RS13640 and DGEO_RS06380 and DGEO_RS12960) or (DGEO_RS06375 and DGEO_RS06710 and DGEO_RS13645 and DGEO_RS08725 and DGEO_RS00265 and DGEO_RS12940) or (DGEO_RS13635 and DGEO_RS06720 and DGEO_RS12955 and DGEO_RS06385 and DGEO_RS08715 and DGEO_RS00270)

18. L-arabinose transport via ABC system
   H2O [cytosol] + ATP [cytosol] + L-Arabinose [extracellular space] → ADP [cytosol] + Phosphate [cytosol] + H+ [cytosol] + L-Arabinose [cytosol]
   Genes: DGEO_RS01545

19. ATP phosphohydrolase (disaccharide-importing), EC 3.6.3.18
   H2O [cytosol] + ATP [cytosol] + Amylotriose [extracellular space] → ADP [cytosol] + Phosphate [cytosol] + H+ [cytosol] + Amylotriose [cytosol]
   Genes: DGEO_RS10205 and DGEO_RS05630 and DGEO_RS05620 and DGEO_RS05625 and DGEO_RS10210 and DGEO_RS10215

20. Maltose-ABC transport, EC 3.6.3.18, 3.6.3.19, 3.A.1.1.-
   H2O [cytosol] + ATP [cytosol] + Maltose [extracellular space] → ADP [cytosol] + Phosphate [cytosol] + H+ [cytosol] + Maltose [cytosol]
   Genes: DGEO_RS01545 or (DGEO_RS10205 and DGEO_RS05630 and DGEO_RS05620 and DGEO_RS05625 and DGEO_RS10210 and DGEO_RS10215)

21. Glycine betaine transport via ABC system, EC 3.A.1.12.-
   H2O [cytosol] + ATP [cytosol] + BET [extracellular space] → ADP [cytosol] + Phosphate [cytosol] + H+ [cytosol] + BET [cytosol]
   Genes: DGEO_RS03455

22. nonpolar-amino-acid-transporting ATPase, EC 3.6.3.22
   H2O [cytosol] + ATP [cytosol] + L-Proline [extracellular space] → ADP [cytosol] + Phosphate [cytosol] + H+ [cytosol] + L-Proline [cytosol]
   Genes: DGEO_RS03455

23. manganese transport in via proton symport, EC 2.A.55.-.-
   Mn2+ [extracellular space] + H+ [extracellular space] → Mn2+ [cytosol] + H+ [cytosol]
   Genes: DGEO_RS06255

24. maltohexaose transport via ABC system
   H2O [cytosol] + ATP [cytosol] + Maltohexaose [extracellular space] → ADP [cytosol] + Phosphate [cytosol] + H+ [cytosol] + Maltohexaose [cytosol]
   Genes: (DGEO_RS05625 and DGEO_RS10210) or (DGEO_RS05620 and DGEO_RS10215) or (DGEO_RS05630 and DGEO_RS10205)

25. nonpolar-amino-acid-transporting ATPase, EC 3.6.3.22
   H2O [cytosol] + ATP [cytosol] + L-Isoleucine [extracellular space] → ADP [cytosol] + Phosphate [cytosol] + H+ [cytosol] + L-Isoleucine [cytosol]
   Genes: (DGEO_RS06370 and DGEO_RS13650 and DGEO_RS00260 and DGEO_RS06705 and DGEO_RS08730 and DGEO_RS12945) or (DGEO_RS06390 and DGEO_RS10920 and DGEO_RS13630 and DGEO_RS08710 and DGEO_RS05785 and DGEO_RS06730) or (DGEO_RS06380 and DGEO_RS13640 and DGEO_RS08720 and DGEO_RS12960) or (DGEO_RS06375 and DGEO_RS06710 and DGEO_RS13645 and DGEO_RS08725 and DGEO_RS00265 and DGEO_RS12940) or (DGEO_RS13635 and DGEO_RS06720 and DGEO_RS06385 and DGEO_RS12955 and DGEO_RS08715 and DGEO_RS00270)

26. nonpolar-amino-acid-transporting ATPase, EC 3.6.3.22
   H2O [cytosol] + ATP [cytosol] + L-Valine [extracellular space] → ADP [cytosol] + Phosphate [cytosol] + H+ [cytosol] + L-Valine [cytosol]
   Genes: (DGEO_RS06370 and DGEO_RS13650 and DGEO_RS00260 and DGEO_RS06705 and DGEO_RS08730 and DGEO_RS12945) or (DGEO_RS06390 and DGEO_RS10920 and DGEO_RS13630 and DGEO_RS08710 and DGEO_RS05785 and DGEO_RS06730) or (DGEO_RS08720 and DGEO_RS13640 and DGEO_RS06380 and DGEO_RS12960) or (DGEO_RS06375 and DGEO_RS06710 and DGEO_RS13645 and DGEO_RS08725 and DGEO_RS00265 and DGEO_RS12940) or (DGEO_RS13635 and DGEO_RS12955 and DGEO_RS06385 and DGEO_RS06720 and DGEO_RS08715 and DGEO_RS00270)

27. thiamine transport via ABC system, EC 7.6.2.p
   H2O [cytosol] + ATP [cytosol] + Thiamin [extracellular space] → ADP [cytosol] + Phosphate [cytosol] + H+ [cytosol] + Thiamin [cytosol]
   Genes: DGEO_RS12440

28. D-Glucose-ABC transport, EC 7.5.2.-
   H2O [cytosol] + ATP [cytosol] + D-Glucose [extracellular space] → ADP [cytosol] + Phosphate [cytosol] + D-Glucose [cytosol] + H+ [cytosol]
   Genes: DGEO_RS01545